Reactions with no subsystem in an organism or community that the file does not name
Subsystem of ModelinRefCondition_mgdg181_c (bgoli/cbmpy-dev), a genome-scale metabolic model of an organism or community that the file does not name. It holds 47 reactions.

- 0.13211 Digalactosyl-diacylglycerol(n-C16) + 0.009757 Digalactosyl-diacylglycerol(n-C16_1) + 0.00226 Digalactosyl-diacylglycerol(n-C18_0) + 0.002953 Digalactosyl-diacylglycerol(n-C18_1) + 0.002953 Digalactosyl-diacylglycerol(n-C18_1) + 0.033727 Digalactosyl-diacylglycerol(n-C18_2) + 0.073361 Digalactosyl-diacylglycerol(n-C18_3) + 0.000963 Digalactosyl-diacylglycerol(n-C18_3) + 0.00398 Digalactosyl-diacylglycerol(n-C18_4) + 0.192938 1,2-Diacyl-3-beta-D-galactosyl-sn-glycerol (n-C16) + 0.01123 1,2-Diacyl-3-beta-D-galactosyl-sn-glycerol (n-C16_1) + 0.000497 1,2-Diacyl-3-beta-D-galactosyl-sn-glycerol (n-C18_0) + 0.004602 1,2-Diacyl-3-beta-D-galactosyl-sn-glycerol (n-C18_1) + 0.004602 1,2-Diacyl-3-beta-D-galactosyl-sn-glycerol (n-C18_1) + 0.061434 1,2-Diacyl-3-beta-D-galactosyl-sn-glycerol (n-C18_2) + 0.091587 1,2-Diacyl-3-beta-D-galactosyl-sn-glycerol (n-C18_3) + 0.00046 1,2-Diacyl-3-beta-D-galactosyl-sn-glycerol (n-C18_3) + 0.002761 1,2-Diacyl-3-beta-D-galactosyl-sn-glycerol (n-C18_4) + 0.05087 Phosphatidylglycerol (dihexadecanoyl, n-C16_0) + 0.000867 Phosphatidylglycerol (dihexadec-9-enoyl, n-C16_1) + 0.001744 Phosphatidylglycerol (dioctadecanoyl, n-C18_0) + 0.003246 Phosphatidylglycerol (dioctadec-9-enoyl, n-C18_1) + 0.003246 Phosphatidylglycerol (dioctadec-enoyl, n-C18_1) + 0.032967 Phosphatidylglycerol (dioctadec-9-12-dienoyl, n-C18_2) + 6e-06 Phosphatidylglycerol (dioctadec-6-9-12-trienoyl, n-C18_3) + 0.008236 Phosphatidylglycerol (dioctadec-9-12-15-trienoyl, n-C18_3) + 6e-06 Phosphatidylglycerol (dioctadec-6-9-12-15-tetraenoyl, n-C18_4) + 0.151958 Sulfoquinovosyldiacylglycerol (n-C16_0) + 0.017555 Sulfoquinovosyldiacylglycerol (n-C16_1) + 0.003336 Sulfoquinovosyldiacylglycerol (n-C18_0) + 0.01952 Sulfoquinovosyldiacylglycerol (n-C18_1) + 0.01952 Sulfoquinovosyldiacylglycerol (n-C18_1) + 0.051887 Sulfoquinovosyldiacylglycerol (n-C18_2) + 0.001606 Sulfoquinovosyldiacylglycerol (n-C18_3) + 0.002224 Sulfoquinovosyldiacylglycerol (n-C18_3) + 6e-06 Sulfoquinovosyldiacylglycerol (n-C18_4) -> Biomass Lipid in the cytosol. BiomassLipid, no gene assigned.
- 4.60008 Biomass Protein [cytosol] + 0.100827 Biomass DNA [cytosol] + 0.530238 Biomass RNA [cytosol] + 0.025228 Biomass Peptidoglycan [periplasm] + 0.025228 Biomass LPS [cytosol] + 0.157195 Biomass Lipid [cytosol] + 0.0684302 Biomass Soluble Pool [cytosol] + 0.232742 Biomass Ion [cytosol] + 0.0109472 Biomass Pigment [cytosol] + 16.8801 ATP [cytosol] + 12.28 H2O [cytosol] -> 16.8801 ADP [cytosol] + 16.8801 H+ [cytosol] + 16.8725 Phosphate [cytosol]. BiomassMixo, no gene assigned.
- 4.60008 Biomass Protein [cytosol] + 0.100827 Biomass DNA [cytosol] + 0.530238 Biomass RNA [cytosol] + 0.025228 Biomass Peptidoglycan [periplasm] + 0.025228 Biomass LPS [cytosol] + 0.157195 Biomass Lipid [cytosol] + 0.0684302 Biomass Soluble Pool [cytosol] + 0.232742 Biomass Ion [cytosol] + 0.0109472 Biomass Pigment [cytosol] + 17.7001 ATP [cytosol] + 13.1 H2O [cytosol] -> 17.7001 ADP [cytosol] + 17.7001 H+ [cytosol] + 17.6925 Phosphate [cytosol]. BiomassHetero, no gene assigned.
- 4.60008 Biomass Protein [cytosol] + 0.100827 Biomass DNA [cytosol] + 0.530238 Biomass RNA [cytosol] + 0.025228 Biomass Peptidoglycan [periplasm] + 0.025228 Biomass LPS [cytosol] + 0.157195 Biomass Lipid [cytosol] + 0.0684302 Biomass Soluble Pool [cytosol] + 0.232742 Biomass Ion [cytosol] + 0.0109472 Biomass Pigment [cytosol] + 0.21031 Biomass Glycogen [cytosol] + 31.8401 ATP [cytosol] + 27.24 H2O [cytosol] -> 31.8401 ADP [cytosol] + 31.8401 H+ [cytosol] + 31.8325 Phosphate [cytosol]. BiomassAuto, no gene assigned.
- Glycogen -> Biomass Glycogen in the cytosol. BiomassGlycogen, no gene assigned.
- S-Adenosyl-L-methionine + DNA -> H+ + S-Adenosyl-L-homocysteine + DNA 5-methylcytosine in the cytosol. DNA (cytosine-5-)-methyltransferase, no gene assigned.
- H+ + Nicotinamide adenine dinucleotide - reduced + Hydroxypyruvate -> Nicotinamide adenine dinucleotide + (R)-Glycerate in the cytosol. hydroxypyruvate reductase (NADH), no gene assigned.
- Nicotinamide adenine dinucleotide + H2O + Acetaldehyde <-> 2 H+ + Nicotinamide adenine dinucleotide - reduced + Acetate in the cytosol. aldehyde dehydrogenase (acetaldehyde, NAD), no gene assigned.
- L-Glutamate + N2-Acetyl-L-ornithine <-> N-Acetyl-L-glutamate + Ornithine in the cytosol. ornithine transacetylase reversible, no gene assigned.
- dTDPglucose <-> dTDPgalactose in the cytosol. MNXR6118, no gene assigned.
- CTP + D-Glucose 1-phosphate + H+ -> CDPglucose + Diphosphate in the cytosol. MNXR33817, no gene assigned.
- H+ + Nicotinamide adenine dinucleotide phosphate - reduced + (S)-2-Acetolactate -> Nicotinamide adenine dinucleotide phosphate + (R)-2,3-Dihydroxy-3-methylbutanoate in the cytosol. acetohydroxy acid isomeroreductase, no gene assigned.
- ATP + Acetyl-CoA + Bicarbonate <-> ADP + H+ + Malonyl-CoA + Phosphate in the cytosol. acetyl-CoA carboxylase, reversible reaction, no gene assigned.
- 0.309673 Chlorophyll a + 0.0032588 5-Methyltetrahydrofolate + 0.000782257 Undecaprenyl diphosphate + 0.0985574 Spermidine + 0.0240303 Phylloquinone + 0.00143602 Succinyl-CoA + 0.00326318 5,10-Methylenetetrahydrofolate + 0.0032588 Reduced glutathione + 0.0032588 Heme O + 0.0032588 Heme A + 0.00326362 Protoheme + 0.00326318 Flavin adenine dinucleotide oxidized + 0.0032588 S-Adenosyl-L-methionine + 0.000652738 Nicotinamide adenine dinucleotide - reduced + 0.0261098 Nicotinamide adenine dinucleotide + 0.0048955 Nicotinamide adenine dinucleotide phosphate - reduced + 0.00163188 Nicotinamide adenine dinucleotide phosphate + 0.00407715 Acetyl-CoA + 0.000456918 Malonyl-CoA + 0.00244775 Coenzyme A + 0.00326362 Riboflavin + 0.0032588 Adenosylcobalamin + 0.486189 Putrescine + 0.0032588 10-Formyltetrahydrofolate + 0.00326362 5,6,7,8-Tetrahydrofolate + 0.0032588 chorismate -> Biomass Soluble Pool in the cytosol. BiomassSolubleP, no gene assigned.
- 2 Acetyl-CoA -> Acetoacetyl-CoA + Coenzyme A in the cytosol. B-ketotiolase, no gene assigned.
- ATP + Thiamin monophosphate <-> ADP + Thiamine diphosphate in the cytosol. thiamine-phosphate kinase, no gene assigned.
- 5-Guanidino-2-oxopentanoate -> 4-Guanidinobutanal + CO2 in the cytosol. MNXR7081, no gene assigned.
- 1-(5-Phosphoribosyl)-5-[(5-phosphoribosylamino)methylideneamino]imidazole-4-carboxamide -> 5-[(5-phospho-1-deoxyribulos-1-ylamino)methylideneamino]-1-(5-phosphoribosyl)imidazole-4-carboxamide in the cytosol. 1-(5-phosphoribosyl)-5-[(5-phosphoribosylamino)methylideneamino)imidazole-4-carboxamide isomerase (irreversible), no gene assigned.
- 2 H+ + 2 Reduced ferredoxin + Oxidized thioredoxin -> 2 Oxidized ferredoxin + Reduced thioredoxin in the cytosol. ferredoxin_thioredoxin reductase (EC 1.8.7.2), no gene assigned.
- R-Acetoin + Nicotinamide adenine dinucleotide phosphate - reduced + H+ <-> Nicotinamide adenine dinucleotide phosphate + butane-2,3-diol in the cytosol. 23BDD, no gene assigned.
- H+ + Nicotinamide adenine dinucleotide phosphate - reduced + (S)-2-Aceto-2-hydroxybutanoate -> Nicotinamide adenine dinucleotide phosphate + (R)-2,3-Dihydroxy-3-methylpentanoate in the cytosol. ketol-acid reductoisomerase (2-Aceto-2-hydroxybutanoate), no gene assigned.
- 5,10-Methenyltetrahydrofolate + N1-(5-Phospho-D-ribosyl)glycinamide + H2O -> 2 H+ + 5,6,7,8-Tetrahydrofolate + N2-Formyl-N1-(5-phospho-D-ribosyl)glycinamide in the cytosol. MNXR15637, no gene assigned.
- H2O + L-Glutamate + H+ + 2,3,4,5-Tetrahydrodipicolinate -> LL-2,6-Diaminoheptanedioate + 2-Oxoglutarate in the cytosol. MNXR33992, no gene assigned.
- Citrate <-> H2O + cis-Aconitate in the cytosol. ACONT1, no gene assigned.
- cis-Aconitate + H2O <-> Isocitrate in the cytosol. ACONT2, no gene assigned.
- H+ + Nicotinamide adenine dinucleotide phosphate - reduced + 3-Dehydroshikimate -> Nicotinamide adenine dinucleotide phosphate + Shikimate in the cytosol. shikimate dehydrogenase, no gene assigned.
- Nicotinamide adenine dinucleotide + Glycolate -> H+ + Nicotinamide adenine dinucleotide - reduced + Glyoxylate in the cytosol. Glycolate oxidase (nadh), no gene assigned.
- L-Alanine + Glyoxylate <-> Pyruvate + Glycine in the cytosol. serine-glyoxilate aminotransferase(2), no gene assigned.
- 0.0849442 L-Alanine + 0.050423 L-Arginine + 0.0405602 L-Asparagine + 0.050323 L-Aspartate + 0.00996374 L-Cysteine + 0.0556556 L-Glutamine + 0.0605881 L-Glutamate + 0.0738726 Glycine + 0.018619 L-Histidine + 0.0628011 L-Isoleucine + 0.114131 L-Leucine + 0.0418688 L-Lysine + 0.0196255 L-Methionine + 0.040158 L-Phenylalanine + 0.0513274 L-Proline + 0.0580707 L-Serine + 0.0549512 L-Threonine + 0.0154991 L-Tryptophan + 0.0291865 L-Tyrosine + 0.0674315 L-Valine + 4.32 ATP + 4.32 H2O -> 4.32 ADP + 4.32 Phosphate + 4.32 H+ + Biomass Protein in the cytosol. BiomassProtein, no gene assigned.
- H+ + Nicotinamide adenine dinucleotide - reduced + Pyruvate + Ammonium -> Nicotinamide adenine dinucleotide + H2O + L-Alanine in the cytosol. L-alanine dehydrogenase, no gene assigned.
- acyl carrier protein + Acetyl-CoA <-> Coenzyme A + Acetyl-ACP in the cytosol. Acetyl-CoA ACP transacylase, no gene assigned.
- D-Glucose 6-phosphate <-> D-Fructose 6-phosphate in the cytosol. Glucose-6-phosphate isomerase (2), no gene assigned.
- H+ + Nicotinamide adenine dinucleotide phosphate - reduced + Protochlorophyllide -> Nicotinamide adenine dinucleotide phosphate + Chlorophyllide a in the cytosol. protochlorophyllide oxidoreductase, no gene assigned.
- 0.726986 potassium + 0.0488094 Ammonium + 0.0325395 magnesium + 0.0193863 Calcium + 0.0292857 Fe2+ + 0.0292857 Fe3+ + 0.0129242 Cu2+ + 0.0130144 Mn2+ + 0.0130157 Molybdate + 0.0130157 Co2+ + 0.0129242 Zinc + 0.0162712 Sulfate + 0.0162712 Phosphate + 0.0162712 Sodium -> Biomass Ion in the cytosol. BiomassIon, no gene assigned.
- O2 + (S)-Dihydroorotate <-> Hydrogen peroxide + Orotate in the cytosol. dihydoorotic acid dehydrogenase, no gene assigned.
- ATP + L-Threonine -> ADP + H+ + L-Threonine O-3-phosphate in the cytosol. threonine-phosphate synthase, no gene assigned.
- Phosphoenolpyruvate + Shikimate 5-phosphate -> Phosphate + 5-O-(1-Carboxyvinyl)-3-phosphoshikimate in the cytosol. 3-phosphoshikimate 1-carboxyvinyltransferase, irreversible, no gene assigned.
- 0.260952 dATP + 0.23825 dCTP + 0.238944 dGTP + 0.261854 dTTP + 3.36 ATP + 3.36 H2O -> 3.36 ADP + 3.36 Phosphate + 3.36 H+ + Diphosphate + Biomass DNA in the cytosol. BiomassDNA, no gene assigned.
- H2O + L-Arginine -> Ammonium + L-Citrulline in the cytosol. L-Arginine deiminase, no gene assigned.
- 2.66686 ATP + 0.259035 UTP + 0.234046 CTP + 0.250058 GTP + 2.41 H2O -> 2.41 ADP + 2.41 Phosphate + 2.41 H+ + Diphosphate + Biomass RNA in the cytosol. BiomassRNA, no gene assigned.
- Hydrogen sulfide + O Acetyl L homoserine -> H+ + Acetate + L-Homocysteine in the cytosol. O-Acetyl-L-homoserine acetate-lyase (adding methanethiol), no gene assigned.
- Lipid A Disaccharide -> Biomass LPS in the cytosol. BiomassLPS, no gene assigned.
- Nicotinamide adenine dinucleotide + 3-Hydroxy-2-methylpropanoate -> H+ + Nicotinamide adenine dinucleotide - reduced + (S)-Methylmalonate semialdehyde in the cytosol. 3-hydroxyisobutyrate dehydrogenase, no gene assigned.
- 0.147453 gamma-Carotene + 0.31261 beta-Carotene + 0.265419 Zeaxanthin + 0.230031 Echinenone + 0.00132253 gamma-Tocopherol + 0.0240463 alpha-Tocopherol + 0.0204399 delta-Tocopherol + 0.00132253 beta-Tocopherol -> Biomass Pigment in the cytosol. BiomassPigment, no gene assigned.
- ATP + dAMP <-> ADP + dADP in the cytosol. deoxyadenylate kinase, no gene assigned.
- Nicotinamide adenine dinucleotide + Phosphate + Glyceraldehyde 3-phosphate -> H+ + Nicotinamide adenine dinucleotide - reduced + 3-Phospho-D-glyceroyl phosphate in the cytosol. glyceraldehyde-3-phosphate dehydrogenase, no gene assigned.
- ATP + CO2 + 7,8-Diaminononanoate <-> ADP + 3 H+ + Phosphate + Dethiobiotin in the cytosol. dethiobiotin synthase, no gene assigned.